One subsystem of KBase model GCF_000024985.1, a genome-scale metabolic model of Sphaerobacter thermophilus DSM 20745: 5 reactions and 13 genes.
The model file names no subsystems; reactions are grouped by the subsystem or pathway that their identifiers have in BiGG, VMH, KEGG or MetaCyc, so a group may be only a fragment of its pathway.

1. 3-Hydroxypropionyl-CoA hydro-lyase, EC 4.2.1.116, 4.2.1.17
   3-Hydroxypropanoyl-CoA <-> H2O + Acrylyl-CoA  (cytosol)
   Genes: STHE_RS15045 and STHE_RS08920 and STHE_RS12575 and STHE_RS07435 and STHE_RS09055 and STHE_RS12900 and STHE_RS12895 and STHE_RS03600
   KEGG R03045

2. 3-Oxopropanoate:NAD+ oxidoreductase (decarboxylating, CoA-acetylating), EC 1.2.1.18, 1.2.1.27
   NADH + CO2 + Acetyl-CoA -> NAD + CoA + 3-Oxopropanoate  (cytosol)
   KEGG R00705

3. L-Alanine:3-oxopropanoate aminotransferase, EC 2.6.1.18
   L-Alanine + 3-Oxopropanoate <-> Pyruvate + beta-Alanine  (cytosol)
   Genes: STHE_RS03360
   KEGG R00907

4. 3-aminopropanal:NAD+ oxidoreductase, EC 1.2.1.-, 1.2.1.19, 1.2.1.3
   NADH + 2 H+ + beta-Alanine <-> H2O + NAD + 3-Aminopropanal  (cytosol)
   Genes: STHE_RS01760 and STHE_RS14555 and STHE_RS08380
   KEGG R00904

5. (R)-Pantoate:beta-alanine ligase (AMP-forming), EC 6.3.2.1
   ATP + beta-Alanine + Pantoate -> PPi + AMP + 2 H+ + PAN  (cytosol)
   Genes: STHE_RS03470
   KEGG R02473

Genes: STHE_RS03360, STHE_RS15045, STHE_RS08920, STHE_RS12575, STHE_RS07435, STHE_RS09055, STHE_RS12900, STHE_RS12895, STHE_RS03600, STHE_RS01760, STHE_RS14555, STHE_RS08380, STHE_RS03470

Subsystem: beta-Alanine metabolism